A KEGG organism pathway
Organism: Gluconacetobacter diazotrophicus PA1 5 (JGI) (Prokaryotes > Bacteria > Alphaproteobacteria > Gluconacetobacter)
Derived from the reference map by orthology, which does not show that the pathway is active here.

[Reactions]
  UDP-glucose <=> UDP-glucuronate. UDP-glucose + H2O + 2 NAD+ <=> UDP-glucuronate + 2 NADH + 2 H+ (R00286, EC 1.1.1.22). Catalysed by UDPglucose 6-dehydrogenase: Gdia_0785, Gdia_1853.
  Xylitol <=> D-Xylulose. Xylitol + NAD+ <=> D-Xylulose + NADH + H+ (R01896, EC 1.1.1.9). Catalysed by D-xylulose reductase: Gdia_3230.
  D-Xylulose <=> D-Xylulose 5-phosphate. ATP + D-Xylulose <=> ADP + D-Xylulose 5-phosphate (R01639, EC 2.7.1.17). Catalysed by xylulokinase: Gdia_0853.
  D-Glucose 1-phosphate => UDP-glucose. UTP + D-Glucose 1-phosphate <=> Diphosphate + UDP-glucose (R00289, EC 2.7.7.9). Catalysed by UTP--glucose-1-phosphate uridylyltransferase: Gdia_0121.
  D-Xylose => D-Xylonolactone. D-Xylose + NAD+ <=> D-Xylonolactone + NADH + H+ (R01429, EC 1.1.1.175). Catalysed by D-xylose 1-dehydrogenase: Gdia_0389.
  D-Xylonolactone <=> D-Xylonate. D-Xylonolactone + H2O <=> D-Xylonate (R02427, EC 3.1.1.110). Catalysed by xylono-1,5-lactonase: Gdia_0398.
  D-Ribulose 5-phosphate <=> D-Xylulose 5-phosphate (R01529, EC 5.1.3.1). Catalysed by ribulose-phosphate 3-epimerase: Gdia_0626.
  D-Arabinose <=> D-Ribulose (R01577, EC 5.3.1.3). Catalysed by L-fucose/D-arabinose isomerase: Gdia_0870.
  D-Ribulose <=> D-Ribulose 5-phosphate. ATP + D-Ribulose <=> ADP + D-Ribulose 5-phosphate (R01526, EC 2.7.1.47). Catalysed by D-ribulokinase: Gdia_0847; D-ribulokinase: Gdia_2187.
  Ribitol <=> D-Ribulose. Ribitol + NAD+ <=> D-Ribulose + NADH + H+ (R01895, EC 1.1.1.56). Catalysed by ribitol 2-dehydrogenase: Gdia_0856.

The pathway described above: Pentose and glucuronate interconversions - Gluconacetobacter diazotrophicus PA1 5 (JGI)
KEGG pathway gdj00040
Class: Metabolism > Carbohydrate metabolism
